# Biosynthesis of secondary metabolites - Rhizobium sp. WYJ-E13 (part 2 of 3)
KEGG pathway rhiw01110
Organism: Rhizobium sp. WYJ-E13 (Prokaryotes > Bacteria > Alphaproteobacteria > Rhizobium)
Projected from a reference pathway through KEGG orthologs, so not all of it need apply to this organism.

[Ornithine-ammonia cycle (module M00978, partly present)]
1. Ammonia <=> L-Glutamine. ATP + L-Glutamate + Ammonia <=> ADP + Orthophosphate + L-Glutamine (R00253, EC 6.3.1.2). Catalysed by glutamine synthetase: KQ933_01560, KQ933_04030, glnA (KQ933_07125), KQ933_12870, KQ933_13970, glnT (KQ933_29530).
2. L-Glutamine <=> Carbamoyl phosphate. 2 ATP + L-Glutamine + HCO3- + H2O <=> 2 ADP + Orthophosphate + L-Glutamate + Carbamoyl phosphate (R00575, EC 6.3.5.5). Catalysed by carbamoyl-phosphate synthase large subunit: carB (KQ933_13310); carbamoyl-phosphate synthase small subunit: carA (KQ933_13255).
3. Carbamoyl phosphate <=> L-Citrulline. Carbamoyl phosphate + L-Ornithine <=> Orthophosphate + L-Citrulline (R01398, EC 2.1.3.3). Catalysed by ornithine carbamoyltransferase: argF (KQ933_00765).
4. L-Citrulline <=> N-(L-Arginino)succinate. ATP + L-Citrulline + L-Aspartate <=> AMP + Diphosphate + N-(L-Arginino)succinate (R01954, EC 6.3.4.5). Catalysed by argininosuccinate synthase: KQ933_18450.
5. N-(L-Arginino)succinate <=> L-Arginine. N-(L-Arginino)succinate <=> Fumarate + L-Arginine (R01086, EC 4.3.2.1). Catalysed by argininosuccinate lyase: argH (KQ933_06980), argH (KQ933_17830).
6. L-Arginine <=> CO2 + Ammonia. Reaction R13308. No gene is listed for this step.

[Pantothenate biosynthesis, valine/L-aspartate => pantothenate (module M00119, partly present)]
1. L-Valine <=> 3-Methyl-2-oxobutanoic acid. Reaction R01214 (KQ933_03170, KQ933_12125), as in step 5 of module M00019.
2. 3-Methyl-2-oxobutanoic acid <=> 2-Dehydropantoate. 5,10-Methylenetetrahydrofolate + 3-Methyl-2-oxobutanoic acid + H2O <=> Tetrahydrofolate + 2-Dehydropantoate (R01226, EC 2.1.2.11). Catalysed by 3-methyl-2-oxobutanoate hydroxymethyltransferase: panB (KQ933_23630).
3. 2-Dehydropantoate <=> (R)-Pantoate. (R)-Pantoate + NADP+ <=> 2-Dehydropantoate + NADPH + H+ (R02472, EC 1.1.1.169). Catalysed by 2-dehydropantoate 2-reductase: KQ933_05760, KQ933_26590, KQ933_32210, KQ933_32510.
4. New starting compound: L-Aspartate <=> beta-Alanine. Reaction R00489. No gene is listed for this step.
5. (R)-Pantoate + beta-Alanine <=> Pantothenate. ATP + (R)-Pantoate + beta-Alanine <=> AMP + Diphosphate + Pantothenate (R02473, EC 6.3.2.1). Catalysed by pantoate--beta-alanine ligase: panC (KQ933_23635).

[Phenylalanine biosynthesis, chorismate => phenylpyruvate => phenylalanine (module M00024, partly present)]
1. Chorismate <=> Prephenate (R01715, EC 5.4.99.5). Catalysed by chorismate mutase: KQ933_18615.
2. Prephenate <=> Phenylpyruvate. Prephenate <=> Phenylpyruvate + H2O + CO2 (R01373, EC 4.2.1.51). Catalysed by prephenate dehydratase: KQ933_20275.
3. Phenylpyruvate <=> L-Phenylalanine. L-Phenylalanine + 2-Oxoglutarate <=> Phenylpyruvate + L-Glutamate (R00694, EC 2.6.1.1, 2.6.1.9). Catalysed by aspartate aminotransferase: KQ933_13405; histidinol-phosphate aminotransferase: KQ933_04105, hisC.

[dTDP-L-Rha biosynthesis, Glc-1P => dTDP-L-Rha (module M00793, partly present)]
1. D-Glucose 1-phosphate <=> dTDP-glucose. dTTP + D-Glucose 1-phosphate <=> Diphosphate + dTDP-glucose (R02328, EC 2.7.7.24). Catalysed by glucose-1-phosphate thymidylyltransferase: rfbA (KQ933_29220).
2. dTDP-glucose <=> dTDP-4-oxo-6-deoxy-D-glucose. dTDP-glucose <=> dTDP-4-oxo-6-deoxy-D-glucose + H2O (R06513, EC 4.2.1.46). Catalysed by dTDP-glucose 4,6-dehydratase: rfbB (KQ933_29115).
3. dTDP-4-oxo-6-deoxy-D-glucose <=> dTDP-4-dehydro-beta-L-rhamnose (R06514, EC 5.1.3.13). Catalysed by dTDP-4-dehydrorhamnose 3,5-epimerase: rfbC (KQ933_20985).
4. dTDP-4-dehydro-beta-L-rhamnose <=> dTDP-L-rhamnose. Reaction R02777. No gene is listed for this step.

[C10-C20 isoprenoid biosynthesis, bacteria (module M00364, partly present)]
1. Dimethylallyl diphosphate + Isopentenyl diphosphate <=> Geranyl diphosphate. Dimethylallyl diphosphate + Isopentenyl diphosphate <=> Diphosphate + Geranyl diphosphate (R01658, EC 2.5.1.1). Catalysed by farnesyl diphosphate synthase: KQ933_19065.
2. Geranyl diphosphate + Isopentenyl diphosphate <=> trans,trans-Farnesyl diphosphate. Geranyl diphosphate + Isopentenyl diphosphate <=> Diphosphate + trans,trans-Farnesyl diphosphate (R02003, EC 2.5.1.10). Catalysed by farnesyl diphosphate synthase: KQ933_19065.
3. trans,trans-Farnesyl diphosphate + Isopentenyl diphosphate <=> Geranylgeranyl diphosphate. Reaction R02061. No gene is listed for this step.

[Further reactions]
- 7,9,12-Octaketide intermediate 3 <=> Octaketide bicyclic intermediate. 7,9,12-Octaketide intermediate 3 <=> Octaketide bicyclic intermediate + H2O (R09305, EC 4.-.-.-). Catalysed by cyclase: KQ933_23920.
- Geranylgeranyl diphosphate <=> Prephytoene diphosphate. 2 Geranylgeranyl diphosphate <=> Diphosphate + Prephytoene diphosphate (R02065, EC 2.5.1.32). Catalysed by 15-cis-phytoene synthase: KQ933_06180.
- Prephytoene diphosphate <=> 15-cis-Phytoene. Prephytoene diphosphate <=> Diphosphate + 15-cis-Phytoene (R04218, EC 2.5.1.32). Catalysed by 15-cis-phytoene synthase: KQ933_06180.
- Acetyl-CoA <=> Acetoacetyl-CoA. 2 Acetyl-CoA <=> CoA + Acetoacetyl-CoA (R00238, EC 2.3.1.9). Catalysed by acetyl-CoA C-acetyltransferase: KQ933_00955, KQ933_19030, KQ933_24255, KQ933_33165.
- (5S,6S)-6-Amino-5-hydroxycyclohexa-1,3-diene-1-carboxylate <=> (1R,6S)-6-Amino-5-oxocyclohex-2-ene-1-carboxylate (R09707, EC 5.3.3.17). Catalysed by trans-2,3-dihydro-3-hydroxyanthranilate isomerase: KQ933_12085, KQ933_16220.
- 2-Phosphoglycolate <=> Glycolate. 2-Phosphoglycolate + H2O <=> Glycolate + Orthophosphate (R01334, EC 3.1.3.18). Catalysed by phosphoglycolate phosphatase: KQ933_02105, KQ933_07705, KQ933_08395.
- Glycolate + Oxygen <=> Glyoxylate + Hydrogen peroxide (R00475, EC 1.1.3.15). Catalysed by glycolate dehydrogenase FAD-linked subunit: KQ933_01925; glycolate dehydrogenase FAD-binding subunit: glcE (KQ933_01930); glycolate dehydrogenase iron-sulfur subunit: glcF (KQ933_01935).
- Hydrogen peroxide <=> Oxygen. 2 Hydrogen peroxide <=> Oxygen + 2 H2O (R00009, EC 1.11.1.6). Catalysed by catalase: KQ933_09210, KQ933_30420, KQ933_31570.
- Glycine <=> L-Serine. 5,10-Methylenetetrahydrofolate + Glycine + H2O <=> Tetrahydrofolate + L-Serine (R00945, EC 2.1.2.1). Catalysed by glycine hydroxymethyltransferase: KQ933_04810.
- Hydroxypyruvate <=> D-Glycerate. D-Glycerate + NAD+ <=> Hydroxypyruvate + NADH + H+ (R01388, EC 1.1.1.26, 1.1.1.81). Catalysed by glyoxylate reductase: KQ933_20310; glyoxylate/hydroxypyruvate reductase: KQ933_20535, KQ933_30455.
- Hydroxypyruvate <=> D-Glycerate. D-Glycerate + NADP+ <=> Hydroxypyruvate + NADPH + H+ (R01392, EC 1.1.1.79, 1.1.1.81). Catalysed by glyoxylate/hydroxypyruvate reductase: KQ933_20535, KQ933_30455.
- Glycine <=> Ammonia. Glycine + Tetrahydrofolate + NAD+ <=> 5,10-Methylenetetrahydrofolate + Ammonia + CO2 + NADH + H+ (R01221, EC 1.4.1.27). Catalysed by glycine cleavage system P protein (glycine dehydrogenase): gcvP (KQ933_07735); dihydrolipoyl dehydrogenase: lpdA (KQ933_06805), lpdA (KQ933_18255), lpdA (KQ933_24280); glycine cleavage system T protein (aminomethyltransferase): gcvT (KQ933_07725), KQ933_29485, KQ933_29515; glycine cleavage system H protein: gcvH (KQ933_07730).
- Demethylmenaquinol <=> Menaquinol. Demethylmenaquinol + S-Adenosyl-L-methionine <=> Menaquinol + S-Adenosyl-L-homocysteine (R09736, EC 2.1.1.163). Catalysed by demethylmenaquinone methyltransferase / 2-methoxy-6-polyprenyl-1,4-benzoquinol methylase: ubiE.
- D-Mannose 6-phosphate <=> D-Mannose 1-phosphate (R01818, EC 5.4.2.8). Catalysed by phosphomannomutase: KQ933_25080.
- D-Mannose 1-phosphate <=> GDP-mannose. GTP + D-Mannose 1-phosphate <=> Diphosphate + GDP-mannose (R00885, EC 2.7.7.13). Catalysed by mannose-1-phosphate guanylyltransferase: KQ933_25075.
- L-Galactose <=> L-Galactono-1,4-lactone. L-Galactose + NAD+ <=> L-Galactono-1,4-lactone + NADH + H+ (R07675, EC 1.1.1.122). Catalysed by D-threo-aldose 1-dehydrogenase: KQ933_00630, KQ933_09980.
- Glycine <=> 5-Aminolevulinate. Succinyl-CoA + Glycine <=> 5-Aminolevulinate + CoA + CO2 (R00830, EC 2.3.1.37). Catalysed by 5-aminolevulinate synthase: hemA (KQ933_18060).
- Anthraniloyl-CoA <=> 2-Methylquinolin-4-ol. Anthraniloyl-CoA + 2 Malonyl-CoA <=> 2-Methylquinolin-4-ol + 3 CO2 + 3 CoA (R12049, EC 2.3.1.-). Catalysed by acyl carrier protein: KQ933_04510.
- Indoleglycerol phosphate <=> Indole. Indoleglycerol phosphate <=> Indole + D-Glyceraldehyde 3-phosphate (R02340, EC 4.2.1.20). Catalysed by tryptophan synthase alpha chain: trpA; tryptophan synthase beta chain: trpB.
- L-Methionine <=> S-Adenosyl-L-methionine. Orthophosphate + Diphosphate + S-Adenosyl-L-methionine <=> ATP + L-Methionine + H2O (R00177, EC 2.5.1.6). Catalysed by S-adenosylmethionine synthetase: metK (KQ933_00075).
- L-Arogenate <=> L-Tyrosine. L-Arogenate + NAD+ <=> L-Tyrosine + CO2 + NADH + H+ (R00732, EC 1.3.1.43). Catalysed by cyclohexadieny/prephenate dehydrogenase: KQ933_17900.
- L-Arogenate <=> L-Phenylalanine. L-Arogenate <=> L-Phenylalanine + H2O + CO2 (R00691, EC 4.2.1.51). Catalysed by prephenate dehydratase: KQ933_20275.
- 3-Dehydroshikimate <=> 3,4-Dihydroxybenzoate. 3-Dehydroshikimate <=> 3,4-Dihydroxybenzoate + H2O (R01627, EC 4.2.1.118). Catalysed by 3-dehydroshikimate dehydratase: KQ933_10655.
- L-Glutamate + L-Cysteine => gamma-L-Glutamyl-L-cysteine. ATP + L-Glutamate + L-Cysteine <=> ADP + Orthophosphate + gamma-L-Glutamyl-L-cysteine (R00894, EC 6.3.2.2). Catalysed by glutamate---cysteine ligase: KQ933_01880.
- trans,trans-Farnesyl diphosphate <=> di-trans,poly-cis-Undecaprenyl diphosphate. trans,trans-Farnesyl diphosphate + 8 Isopentenyl diphosphate <=> di-trans,poly-cis-Undecaprenyl diphosphate + 8 Diphosphate (R06447, EC 2.5.1.31). Catalysed by undecaprenyl diphosphate synthase: KQ933_06695.
- trans,trans-Farnesyl diphosphate <=> all-trans-Octaprenyl diphosphate. trans,trans-Farnesyl diphosphate + 5 Isopentenyl diphosphate <=> all-trans-Octaprenyl diphosphate + 5 Diphosphate (R09248, EC 2.5.1.90). Catalysed by octaprenyl-diphosphate synthase: KQ933_02250.
- Acyl-carrier protein + Malonyl-CoA <=> Malonyl-[acyl-carrier protein]. Malonyl-CoA + Acyl-carrier protein <=> CoA + Malonyl-[acyl-carrier protein] (R01626, EC 2.3.1.39). Catalysed by [acyl-carrier-protein] S-malonyltransferase: fabD (KQ933_04500).
- Acetyl-CoA <=> Malonyl-CoA. ATP + Acetyl-CoA + HCO3- <=> ADP + Orthophosphate + Malonyl-CoA (R00742, EC 6.4.1.2). Catalysed by acetyl-CoA carboxylase, biotin carboxylase subunit: accC (KQ933_06340); acetyl-CoA carboxylase carboxyl transferase subunit alpha: KQ933_18005; acetyl-CoA carboxylase carboxyl transferase subunit beta: accD (KQ933_19680); acetyl-CoA carboxylase biotin carboxyl carrier protein: accB (KQ933_06345).
- Acetaldehyde <=> Acetate. Acetaldehyde + NAD+ + H2O <=> Acetate + NADH + H+ (R00710, EC 1.2.1.3). Catalysed by aldehyde dehydrogenase (NAD+): KQ933_23695, KQ933_30440, KQ933_31430, KQ933_33215.
- Acetate <=> Acetyl-CoA. ATP + Acetate + CoA <=> AMP + Diphosphate + Acetyl-CoA (R00235, EC 6.2.1.1). Catalysed by acetyl-CoA synthetase: KQ933_17720, acs (KQ933_19495).
- cis-beta-D-Glucosyl-2-hydroxycinnamate <=> cis-2-Hydroxycinnamate. cis-beta-D-Glucosyl-2-hydroxycinnamate + H2O <=> cis-2-Hydroxycinnamate + D-Glucose (R04998, EC 3.2.1.21). Catalysed by beta-glucosidase: KQ933_17020.
- Acetaldehyde <=> Acetate. Acetaldehyde + NADP+ + H2O <=> Acetate + NADPH + H+ (R00711, EC 1.2.1.-). Catalysed by aldehyde dehydrogenase: KQ933_17485.
- Malonyl-CoA <=> Dodecanoyl-[acyl-carrier protein]. Malonyl-CoA + Acetyl-CoA <=> Dodecanoyl-[acyl-carrier protein] (R11671). Catalysed by 3-oxoacyl-[acyl-carrier protein] reductase: KQ933_03975, fabG (KQ933_04505), KQ933_09700, KQ933_15030, KQ933_15425, KQ933_18145, KQ933_21820, KQ933_26150, KQ933_26585, KQ933_27720, KQ933_31960, KQ933_33210; enoyl-[acyl-carrier protein] reductase I: fabI (KQ933_02515), fabI (KQ933_09395), fabI (KQ933_20155); [acyl-carrier-protein] S-malonyltransferase: fabD.
- L-Aspartate <=> Oxaloacetate. L-Aspartate + 2-Oxoglutarate <=> Oxaloacetate + L-Glutamate (R00355, EC 2.6.1.1). Catalysed by aspartate aminotransferase: KQ933_13405.
- Oxaloacetate <=> Phosphoenolpyruvate. ATP + Oxaloacetate <=> ADP + Phosphoenolpyruvate + CO2 (R00341, EC 4.1.1.49). Catalysed by phosphoenolpyruvate carboxykinase (ATP): KQ933_19750.
- Phosphoenolpyruvate + Glycerone <=> Pyruvate + Glycerone phosphate (R01012, EC 2.7.1.121). Catalysed by phosphoenolpyruvate---glycerone phosphotransferase subunit DhaK: KQ933_24855, dhaK (KQ933_24865), dhaK (KQ933_29430).
- Pyruvate <=> Phosphoenolpyruvate. ATP + Pyruvate + H2O <=> AMP + Phosphoenolpyruvate + Orthophosphate (R00199, EC 2.7.9.2). Catalysed by pyruvate, water dikinase: ppsA (KQ933_29770).
- Pyruvate <=> Phosphoenolpyruvate. ATP + Pyruvate <=> ADP + Phosphoenolpyruvate (R00200, EC 2.7.1.40). Catalysed by pyruvate kinase: pyk (KQ933_16485).
- Pyruvate <=> Acetyl-CoA. Pyruvate + CoA + NAD+ <=> Acetyl-CoA + CO2 + NADH + H+ (R00209, EC 1.2.1.104). Catalysed by pyruvate dehydrogenase E1 component subunit alpha: pdhA (KQ933_06775); pyruvate dehydrogenase E1 component subunit beta: KQ933_06780; dihydrolipoyl dehydrogenase: lpdA; pyruvate dehydrogenase E2 component (dihydrolipoyllysine-residue acetyltransferase): KQ933_06790.
- Sinapyl alcohol <=> Syringyl lignin (R03919, EC 1.11.1.21). Catalysed by catalase-peroxidase: katG (KQ933_26800).
- Dopamine <=> 3,4-Dihydroxyphenylacetaldehyde. Dopamine + H2O + Oxygen <=> 3,4-Dihydroxyphenylacetaldehyde + Ammonia + Hydrogen peroxide (R04300, EC 1.4.3.21, 1.4.3.4). Catalysed by monoamine oxidase: KQ933_22900; primary-amine oxidase: KQ933_22890.
- L-Tyrosine <=> 3-(4-Hydroxyphenyl)pyruvate. L-Tyrosine + 2-Oxoglutarate <=> 3-(4-Hydroxyphenyl)pyruvate + L-Glutamate (R00734, EC 2.6.1.1, 2.6.1.9). Catalysed by aspartate aminotransferase: KQ933_13405; histidinol-phosphate aminotransferase: KQ933_04105, hisC.
- Coniferyl alcohol <=> Guaiacyl lignin (R02596, EC 1.11.1.21). Catalysed by catalase-peroxidase: katG.
- 4-Coumaryl alcohol <=> p-Hydroxyphenyl lignin (R04007, EC 1.11.1.21). Catalysed by catalase-peroxidase: katG.
- Dimethylallyl diphosphate <=> tRNA containing 6-isopentenyladenosine. Dimethylallyl diphosphate + tRNA adenine <=> Diphosphate + tRNA containing 6-isopentenyladenosine (R01122, EC 2.5.1.75). Catalysed by tRNA dimethylallyltransferase: miaA (KQ933_12330).
- Dimethylallyl diphosphate <=> 1-Hydroxy-2-methyl-2-butenyl 4-diphosphate. Dimethylallyl diphosphate + 2 Oxidized ferredoxin + H2O <=> 1-Hydroxy-2-methyl-2-butenyl 4-diphosphate + 2 Reduced ferredoxin + 2 H+ (R08210, EC 1.17.7.4). Catalysed by 4-hydroxy-3-methylbut-2-en-1-yl diphosphate reductase: ispH.
- Menaquinone <=> Menaquinol. Menaquinone + H+ + NADH <=> Menaquinol + NAD+ (R02964, EC 1.6.5.2). Catalysed by NAD(P)H dehydrogenase (quinone): KQ933_15940, KQ933_33070; NAD(P)H dehydrogenase (quinone): wrbA (KQ933_05830); NAD(P)H dehydrogenase (quinone): KQ933_12205.
- Phylloquinol <=> Phylloquinone. Phylloquinone + NADH + H+ <=> Phylloquinol + NAD+ (R03816, EC 1.6.5.2). Catalysed by NAD(P)H dehydrogenase (quinone): KQ933_15940, KQ933_33070; NAD(P)H dehydrogenase (quinone): wrbA; NAD(P)H dehydrogenase (quinone): KQ933_12205.
- Diacetyl <=> (S)-Acetoin. Diacetyl + NADH + H+ <=> (S)-Acetoin + NAD+ (R09078, EC 1.1.1.304). Catalysed by meso-butanediol dehydrogenase / (S,S)-butanediol dehydrogenase / diacetyl reductase: KQ933_22720, KQ933_28165.
- 2-Oxoglutarate <=> Succinyl-CoA. 2-Oxoglutarate + CoA + NAD+ <=> Succinyl-CoA + CO2 + NADH + H+ (R08549, EC 1.2.1.105). Catalysed by 2-oxoglutarate dehydrogenase E1 component: KQ933_18285; dihydrolipoyl dehydrogenase: lpdA; 2-oxoglutarate dehydrogenase E2 component (dihydrolipoamide succinyltransferase): odhB (KQ933_18275).
- L-Glutamate <=> 2-Oxoglutarate. 2 L-Glutamate + NADP+ <=> L-Glutamine + 2-Oxoglutarate + NADPH + H+ (R00114, EC 1.4.1.13). Catalysed by glutamate synthase (NADPH) large chain: gltB (KQ933_16610); glutamate synthase (NADPH) small chain: KQ933_16605.
- L-Glutamate <=> L-Glutamyl 5-phosphate. ATP + L-Glutamate <=> ADP + L-Glutamyl 5-phosphate (R00239, EC 2.7.2.11). Catalysed by glutamate 5-kinase: proB (KQ933_19295).
- L-Glutamate <=> N-Acetyl-L-glutamate. Acetyl-CoA + L-Glutamate <=> CoA + N-Acetyl-L-glutamate (R00259, EC 2.3.1.1). Catalysed by glutamate N-acetyltransferase / amino-acid N-acetyltransferase: argJ (KQ933_17695).
- N-Acetyl-L-glutamate <=> N-Acetyl-L-glutamate 5-phosphate. ATP + N-Acetyl-L-glutamate <=> ADP + N-Acetyl-L-glutamate 5-phosphate (R02649, EC 2.7.2.8). Catalysed by acetylglutamate kinase: argB (KQ933_00345).
- Uroporphyrinogen I <=> Coproporphyrinogen I. Uroporphyrinogen I <=> Coproporphyrinogen I + 4 CO2 (R04972, EC 4.1.1.37). Catalysed by uroporphyrinogen decarboxylase: hemE.
- Heme <=> Heme O. Heme + H2O + trans,trans-Farnesyl diphosphate <=> Heme O + Diphosphate (R07411, EC 2.5.1.141). Catalysed by heme o synthase: KQ933_02575.
- Heme O <=> Heme A. Heme O + H2O + 2 Acceptor <=> Heme A + 2 Reduced acceptor (R07412, EC 1.17.99.9). Catalysed by heme a synthase: KQ933_04975.
- Heme <=> Biliverdin-IX-delta. Heme + 3 Reduced acceptor + 3 Oxygen <=> Biliverdin-IX-delta + CO + Fe2+ + 3 Acceptor + 3 H2O (R11816, EC 1.14.99.58). Catalysed by heme oxygenase (biliverdin-IX-beta and delta-forming): KQ933_13890.
- 3-Phospho-D-glycerate <=> 3-Phospho-D-glyceroyl phosphate. ATP + 3-Phospho-D-glycerate <=> ADP + 3-Phospho-D-glyceroyl phosphate (R01512, EC 2.7.2.3). Catalysed by phosphoglycerate kinase: KQ933_16210.
- 3-Phospho-D-glycerate <=> 3-Phosphonooxypyruvate. 3-Phospho-D-glycerate + NAD+ <=> 3-Phosphonooxypyruvate + NADH + H+ (R01513, EC 1.1.1.95). Catalysed by D-3-phosphoglycerate dehydrogenase / 2-oxoglutarate reductase: KQ933_15410, serA (KQ933_15930).
- L-Serine <=> Pyruvate. L-Serine <=> Pyruvate + Ammonia (R00220, EC 4.3.1.17, 4.3.1.19). Catalysed by L-serine dehydratase: KQ933_07590; threonine dehydratase: ilvA (KQ933_05845), KQ933_16440, KQ933_30540; L-serine/L-threonine ammonia-lyase: KQ933_19410.
- L-Serine <=> O-Phospho-L-serine. O-Phospho-L-serine + H2O <=> L-Serine + Orthophosphate (R00582, EC 3.1.3.3). Catalysed by phosphoserine phosphatase: serB (KQ933_12335).
- O-Phospho-L-serine <=> 3-Phosphonooxypyruvate. O-Phospho-L-serine + 2-Oxoglutarate <=> 3-Phosphonooxypyruvate + L-Glutamate (R04173, EC 2.6.1.52). Catalysed by phosphoserine aminotransferase: KQ933_15935.
- L-Cystathionine <=> L-Homocysteine. L-Cystathionine + H2O <=> L-Homocysteine + Ammonia + Pyruvate (R01286, EC 4.4.1.13). Catalysed by cysteine-S-conjugate beta-lyase: KQ933_06605, KQ933_32560.
- L-Homocysteine <=> L-Methionine. 5-Methyltetrahydrofolate + L-Homocysteine <=> Tetrahydrofolate + L-Methionine (R00946, EC 2.1.1.13). Catalysed by 5-methyltetrahydrofolate--homocysteine methyltransferase: metH (KQ933_12965).
- 2-(2'-Methylthio)ethylmalic acid <=> 3-(2'-Methylthio)ethylmalic acid (R08620, EC 4.2.1.170). Catalysed by 3-isopropylmalate/(R)-2-methylmalate dehydratase large subunit: leuC.
- 2-Oxo-5-methylthiopentanoic acid <=> Homomethionine. 2-Oxo-5-methylthiopentanoic acid + L-Amino acid <=> Homomethionine + 2-Oxo acid (R08622, EC 2.6.1.-). Catalysed by branched-chain amino acid aminotransferase: KQ933_03170, KQ933_12125.
- D-Glycerate <=> 2-Phospho-D-glycerate. D-Glycerate + ATP <=> 2-Phospho-D-glycerate + ADP (R08572, EC 2.7.1.165). Catalysed by glycerate 2-kinase: KQ933_28015.
- 2-Phospho-D-glycerate <=> Phosphoenolpyruvate. 2-Phospho-D-glycerate <=> Phosphoenolpyruvate + H2O (R00658, EC 4.2.1.11). Catalysed by enolase 1/2/3: eno (KQ933_06765).
- 2-Phospho-D-glycerate <=> 3-Phospho-D-glycerate (R01518, EC 5.4.2.11). Catalysed by 2,3-bisphosphoglycerate-dependent phosphoglycerate mutase: KQ933_20475, KQ933_24030.
- Ammonia <=> L-Glutamine. L-Glutamine + H2O <=> L-Glutamate + Ammonia (R00256, EC 3.5.1.2, 6.3.5.5). Catalysed by glutaminase: KQ933_08040; carbamoyl-phosphate synthase large subunit: carB; carbamoyl-phosphate synthase small subunit: carA; phosphoribosylformylglycinamidine synthase subunit PurQ / glutaminase: purQ (KQ933_07925).
- L-Proline <=> (S)-1-Pyrroline-5-carboxylate. L-Proline + NAD+ <=> (S)-1-Pyrroline-5-carboxylate + NADH + H+ (R01248, EC 1.5.1.2). Catalysed by pyrroline-5-carboxylate reductase: KQ933_13505.
- L-Proline <=> (S)-1-Pyrroline-5-carboxylate. L-Proline + NADP+ <=> (S)-1-Pyrroline-5-carboxylate + NADPH + H+ (R01251, EC 1.5.1.2). Catalysed by pyrroline-5-carboxylate reductase: KQ933_13505.
- L-Proline <=> (S)-1-Pyrroline-5-carboxylate. L-Proline + Quinone <=> (S)-1-Pyrroline-5-carboxylate + Hydroquinone (R01253, EC 1.5.5.2). Catalysed by RHH-type transcriptional regulator, proline utilization regulon repressor / proline dehydrogenase / delta 1-pyrroline-5-carboxylate dehydrogenase: putA (KQ933_13840).
- ATP + Glycerol <=> ADP + sn-Glycerol 3-phosphate (R00847, EC 2.7.1.30). Catalysed by glycerol kinase: glpK (KQ933_14080), glpK (KQ933_22955), KQ933_28205.
- Links D-Glyceraldehyde and D-Glycerate. D-Glyceraldehyde + NAD+ + H2O <=> D-Glycerate + NADH + H+ (R01752, EC 1.2.1.3). Catalysed by aldehyde dehydrogenase (NAD+): KQ933_23695, KQ933_30440, KQ933_31430, KQ933_33215.
- CDP-diacylglycerol <=> Phosphatidylserine. CDP-diacylglycerol + L-Serine <=> CMP + Phosphatidylserine (R01800, EC 2.7.8.8). Catalysed by CDP-diacylglycerol---serine O-phosphatidyltransferase: pssA (KQ933_04350).
- Phosphatidylserine <=> Phosphatidylethanolamine. Phosphatidylserine <=> Phosphatidylethanolamine + CO2 (R02055, EC 4.1.1.65). Catalysed by phosphatidylserine decarboxylase: KQ933_04355.
- Phosphatidate <=> CDP-diacylglycerol. CTP + Phosphatidate <=> Diphosphate + CDP-diacylglycerol (R01799, EC 2.7.7.41). Catalysed by phosphatidate cytidylyltransferase: KQ933_06700, KQ933_23910.
- CDP-diacylglycerol <=> Phosphatidylcholine. CDP-diacylglycerol + Choline <=> CMP + Phosphatidylcholine (R05794, EC 2.7.8.24). Catalysed by phosphatidylcholine synthase: pcs (KQ933_07020).
- Phosphatidate <=> 1-Acyl-sn-glycerol 3-phosphate. Phosphatidate + CoA <=> 1-Acyl-sn-glycerol 3-phosphate + Acyl-CoA (R02241, EC 2.3.1.51). Catalysed by 1-acyl-sn-glycerol-3-phosphate acyltransferase: KQ933_17880.
- 1,2-Diacyl-sn-glycerol <=> Phosphatidate. ATP + 1,2-Diacyl-sn-glycerol <=> ADP + Phosphatidate (R02240, EC 2.7.1.107). Catalysed by diacylglycerol kinase (ATP): KQ933_08800.
- Phosphatidylethanolamine <=> Phosphatidyl-N-methylethanolamine. S-Adenosyl-L-methionine + Phosphatidylethanolamine <=> S-Adenosyl-L-homocysteine + Phosphatidyl-N-methylethanolamine (R02056, EC 2.1.1.17). Catalysed by phosphatidylethanolamine/phosphatidyl-N-methylethanolamine N-methyltransferase: KQ933_00425, KQ933_03220, KQ933_21335, KQ933_27760.
- Phosphatidyl-N-methylethanolamine <=> Phosphatidyl-N-dimethylethanolamine. S-Adenosyl-L-methionine + Phosphatidyl-N-methylethanolamine <=> S-Adenosyl-L-homocysteine + Phosphatidyl-N-dimethylethanolamine (R03424, EC 2.1.1.71). Catalysed by phosphatidylethanolamine/phosphatidyl-N-methylethanolamine N-methyltransferase: KQ933_00425, KQ933_03220, KQ933_21335, KQ933_27760.
- Phosphatidyl-N-dimethylethanolamine <=> Phosphatidylcholine. S-Adenosyl-L-methionine + Phosphatidyl-N-dimethylethanolamine <=> S-Adenosyl-L-homocysteine + Phosphatidylcholine (R01320, EC 2.1.1.71). Catalysed by phosphatidylethanolamine/phosphatidyl-N-methylethanolamine N-methyltransferase: KQ933_00425, KQ933_03220, KQ933_21335, KQ933_27760.
- ADP <=> ATP. ATP + NDP <=> ADP + Nucleoside triphosphate (R00331, EC 2.7.4.6). Catalysed by nucleoside-diphosphate kinase: ndk (KQ933_04605).
- L-Ornithine <=> L-Glutamate 5-semialdehyde. L-Ornithine + 2-Oxoglutarate <=> L-Glutamate 5-semialdehyde + L-Glutamate (R00667, EC 2.6.1.13). Catalysed by ornithine--oxo-acid transaminase: KQ933_18090.
- L-Glutamate 5-semialdehyde <=> L-Glutamyl 5-phosphate. L-Glutamate 5-semialdehyde + Orthophosphate + NADP+ <=> L-Glutamyl 5-phosphate + NADPH + H+ (R03313, EC 1.2.1.41). Catalysed by glutamate-5-semialdehyde dehydrogenase: KQ933_19300.
- N-Acetyl-L-glutamate 5-semialdehyde <=> N-Acetyl-L-glutamate 5-phosphate. N-Acetyl-L-glutamate 5-semialdehyde + Orthophosphate + NADP+ <=> N-Acetyl-L-glutamate 5-phosphate + NADPH + H+ (R03443, EC 1.2.1.38). Catalysed by N-acetyl-gamma-glutamyl-phosphate reductase: argC (KQ933_05010).
- L-Ornithine <=> Putrescine. L-Ornithine <=> Putrescine + CO2 (R00670, EC 4.1.1.17). Catalysed by ornithine decarboxylase: odc2 (KQ933_16950).
- N-Methylputrescine <=> 1-Methylpyrrolinium. N-Methylputrescine + Oxygen + H+ <=> 1-Methylpyrrolinium + Hydrogen peroxide + Ammonia (R04027, EC 1.4.3.21). Catalysed by primary-amine oxidase: KQ933_22890.
- sn-Glycerol 3-phosphate <=> Glycerone phosphate. sn-Glycerol 3-phosphate + NAD+ <=> Glycerone phosphate + NADH + H+ (R00842, EC 1.1.1.94). Catalysed by glycerol-3-phosphate dehydrogenase (NAD(P)+): KQ933_18360.
- sn-Glycerol 3-phosphate <=> Glycerone phosphate. sn-Glycerol 3-phosphate + NADP+ <=> Glycerone phosphate + NADPH + H+ (R00844, EC 1.1.1.94). Catalysed by glycerol-3-phosphate dehydrogenase (NAD(P)+): KQ933_18360.
- sn-Glycerol 3-phosphate <=> Glycerone phosphate. sn-Glycerol 3-phosphate + FAD <=> Glycerone phosphate + FADH2 (R00848, EC 1.1.5.3). Catalysed by glycerol-3-phosphate dehydrogenase: glpD (KQ933_22920), KQ933_28280.
- sn-Glycerol 3-phosphate <=> 1-Acyl-sn-glycerol 3-phosphate. Acyl phosphate + sn-Glycerol 3-phosphate <=> 1-Acyl-sn-glycerol 3-phosphate + Orthophosphate (R12241, EC 2.3.1.275). Catalysed by acyl phosphate:glycerol-3-phosphate acyltransferase: plsY (KQ933_05370).
- D-Ribulose 5-phosphate <=> D-Xylulose 5-phosphate (R01529, EC 5.1.3.1). Catalysed by ribulose-phosphate 3-epimerase: rpe (KQ933_07870), KQ933_28550.
